One subsystem of Lactobacillus reuteri CF48-3A (Tjmoutinho/Lactobacillus), a genome-scale metabolic model of Limosilactobacillus reuteri CF48-3A: 4 reactions and 4 genes.
The model file names no subsystems; reactions are grouped by the subsystem or pathway that their identifiers have in BiGG, VMH, KEGG or MetaCyc, so a group may be only a fragment of its pathway.

reaction | equation | compartment | EC | gene rule | PMID
Palmitoyl-CoA:retinol O-acyltransferase | Palmitoyl-CoA + Retinol <=> CoA + Retinol palmitate | cytosol | 2.3.1.76 | 525341_._3_._peg_._493 | -
Acyl-CoA:retinol O-acyltransferase | Retinol + Acyl-CoA <=> CoA + H+ + Retinyl ester | cytosol | 2.3.1.76 | 525341_._3_._peg_._493 | -
Retinol:NAD+ oxidoreductase | NAD + Retinol <=> NADH + H+ + Retinal | cytosol | 1.1.1.1, 1.1.1.105 | 525341_._3_._peg_._1712 or 525341_._3_._peg_._575 or 525341_._3_._peg_._689 | -
Palmitoyl-CoA:retinol O-acyltransferase | Palmitoyl-CoA + 11-cis-Retinol <=> CoA + 11-cis-Retinyl palmitate | cytosol | 2.3.1.76 | 525341_._3_._peg_._493 | -

Genes: 525341_._3_._peg_._493, 525341_._3_._peg_._1712, 525341_._3_._peg_._575, 525341_._3_._peg_._689

Subsystem: Retinol metabolism